AGORA2 Staphylococcus epidermidis VCU109: Miscellaneous
Organism: Staphylococcus epidermidis VCU109
17 reactions and 32 genes.

- ADP + beta-L-Aldose 1-phosphate <-> ADP-aldose + phosphate in the cytosol. ADP:alpha-D-aldose-1-phosphate adenylyltransferase, encoded by WP_002438012.1.
- Amide + H2O <-> R total + Ammonium in the cytosol. Amide hydrolase, encoded by (SEVCU107_RS03645 or SEVCU107_RS01785 or WP_002456042.1 or SEVCU107_RS10820) or (SEVCU107_RS09750 or WP_001830433.1 or SEVCU107_RS04150) or EQW00_RS07275.
- L-arginine + Glyceraldehyde 3-phosphate <-> H+ + L-N2-(2-Carboxyethyl)arginine + phosphate in the cytosol. D-Glyceraldehyde 3-phosphate phosphatase, encoded by EQW00_RS04090 or WP_002456243.1 or SEVCU107_RS04710 or SEVCU107_RS04815.
- CO2 + H2O <-> H+ + Bicarbonate in the cytosol. Carboxylic Acid Dissociation (EC 4.2.1.1), no gene assigned. MetaNetX MNXR2856.
- tRNA-Containing-N7-Methylguanine + S-Adenosyl-L-homocysteine + H+ <-> tRNA-Guanine + S-Adenosyl-L-methionine in the cytosol. S-Adenosyl-L-Methionine:tRNA Guanine N7-Methyltransferase; (EC 2.1.1.33), encoded by WP_002438205.1. Rhea 42711; KEGG R00600.
- Peptide-2-[3-Carboxy-3-(Methylammonio)Propyl]-L-Histidine + S-Adenosyl-L-homocysteine + H+ <-> Peptide-2-(3-Carboxy-3-Aminopropyl)-L-Histidine + S-Adenosyl-L-methionine in the cytosol. S-Adenosyl-L-Methionine:2- (3-Carboxy-3-Aminopropyl)-L-Histidine Methyltransferase (EC 2.1.1.98), encoded by gcvT. Rhea 36422; KEGG R04481.
- 2-Hydroxymethylnaphthalene + NAD+ <-> 2-Naphthaldehyde + H+ + NADH in the cytosol. alcohol:NAD+ oxidoreductase, encoded by EQW00_RS02195 or SEVCU107_RS10615 or WP_002470719.1 or WP_001829310.1 or SEVCU107_RS03210 or SEVCU107_RS08690.
- 1-Hydroxymethylnaphthalene + NAD+ <-> 1-Naphthaldehyde + H+ + NADH in the cytosol. alcohol:NAD+ oxidoreductase, encoded by SEVCU107_RS08690 or WP_001829310.1 or SEVCU107_RS03210 or WP_002470719.1 or SEVCU107_RS10615 or EQW00_RS02195.
- Primary alcohol + NAD+ <-> Aldehyde + H+ + NADH in the cytosol. primary_alcohol:NAD+ oxidoreductase, encoded by WP_002470719.1 or SEVCU107_RS10615 or EQW00_RS02195 or SEVCU107_RS03210 or WP_001829310.1 or SEVCU107_RS08690.
- 2-Oxocarboxylate + H+ <-> Aldehyde + CO2 in the cytosol. 2-Oxo-acid carboxy-lyase, encoded by WP_002437948.1 or SEVCU107_RS10865.
- [Acetyl-CoA carboxylase] phosphate + H2O <-> [Acetyl-CoA carboxylase] + H+ + phosphate in the cytosol. [Acetyl-CoA carboxylase] phosphate phosphohydrolase, encoded by EQW00_RS04890 or WP_001829939.1.
- Hydrogen peroxide + methanol -> formaldehyde + 2 H2O in the cytosol. Peroxidase (Multiple Substrates) (EC 1.11.1.21, 1.11.1.6, 1.11.1.7), encoded by SEVCU107_RS09405 or WP_002439632.1. Rhea 30694; KEGG R00602; MetaNetX MNXR103159.
- Aminoacyl-tRNA + 2 H+ + Peptidyl-tRNA <-> tRNA + Peptidyl-aminoacyl-tRNA in the cytosol. Peptidyl-tRNA:aminoacyl-tRNA N-peptidyltransferase, encoded by EQW00_RS03495.
- D-Amino acid + H+ + Pyruvate <-> 2-Oxocarboxylate + D-alanine in the cytosol. D-Amino acid:pyruvate aminotransferase, encoded by dat.
- Secondary alcohol + NAD+ <-> H+ + Ketone + NADH in the cytosol. Secondary_alcohol:NAD+ oxidoreductase, encoded by WP_001829310.1 or SEVCU107_RS03210 or WP_002470719.1 or SEVCU107_RS10615 or EQW00_RS02195 or SEVCU107_RS08690.
- D-tagatofuranose 6-phosphate(2-) + CTP <-> D-tagatofuranose 1,6-bisphosphate(4-) + CDP + H+ in the cytosol. CTP:D-Tagatose 6-Phosphate 1-Phosphotransferase, encoded by SEVCU107_RS04045 or WP_002456016.1 or SEVCU107_RS04050. MetaNetX MNXR105355.
- D-tagatofuranose 6-phosphate(2-) + ITP(3-) <-> D-tagatofuranose 1,6-bisphosphate(4-) + H+ + IDP(3-) in the cytosol. ITP:D-Tagatose 6-Phosphate 1-Phosphotransferase, encoded by SEVCU107_RS04050 or WP_002456016.1 or SEVCU107_RS04045. MetaNetX MNXR105356.